Glycerophospholipid metabolism in Lactobacillus psittaci DSM 15354
Subsystem of Lactobacillus psittaci DSM 15354 (Tjmoutinho/Lactobacillus), a genome-scale metabolic model of Lactobacillus psittaci DSM 15354. It holds 8 reactions and 6 genes.
The model file names no subsystems; reactions are grouped by the subsystem or pathway that their identifiers have in BiGG, VMH, KEGG or MetaCyc, so a group may be only a fragment of its pathway.

reaction | equation | compartment | EC | gene rule | PMID
rxn00758_c: sn-Glycero-3-phosphocholine glycerophosphohydrolase | H2O + Glycerophosphocholine -> H+ + Glycerol-3-phosphate + Choline | cytosol | 3.1.4.2, 3.1.4.46 | 1122152_._4_._peg_._1008 | -
rxn00612_c: sn-Glycerol-3-phosphate:NADP+ 2-oxidoreductase | NADP + Glycerol-3-phosphate <-> NADPH + H+ + Glycerone-phosphate | cytosol | 1.1.1.94 | 1122152_._4_._peg_._137 or 1122152_._4_._peg_._137 | -
rxn00611_c: sn-Glycerol-3-phosphate:NAD+ 2-oxidoreductase | NAD + Glycerol-3-phosphate <-> NADH + H+ + Glycerone-phosphate | cytosol | 1.1.1.8, 1.1.1.94 | 1122152_._4_._peg_._137 or 1122152_._4_._peg_._137 | -
rxn01073_c: sn-Glycero-3-phosphoethanolamine glycerophosphohydrolase | H2O + Glycerophosphoethanolamine <-> H+ + Glycerol-3-phosphate + Aminoethanol | cytosol | 3.1.4.2, 3.1.4.46 | 1122152_._4_._peg_._1008 | -
rxn00621_c: CTP:sn-glycerol-3-phosphate cytidylyltransferase | CTP + Glycerol-3-phosphate <-> PPi + CDPglycerol | cytosol | 2.7.7.39 | 1122152_._4_._peg_._1340 | -
rxn00539_c: ethanolamine ammonia-lyase (acetaldehyde-forming) | Aminoethanol <-> NH3 + Acetaldehyde | cytosol | 4.3.1.7 | 1122152_._4_._peg_._1238 | -
rxn00751_c: ATP:choline phosphotransferase | ATP + Choline <-> ADP + H+ + Phosphocholine | cytosol | 2.7.1.32 | 1122152_._4_._peg_._550 | -
rxn01479_c: CTP:ethanolamine-phosphate cytidylyltransferase | CTP + Phosphoethanolamine <-> PPi + CDPethanolamine | cytosol | 2.7.7.14 | 1122152_._4_._peg_._316 | -